Skeletal Muscle ['T3(81400)'] (ACabbia/tissueModels-distance): Citric Acid Cycle
Organism: an organism or community that the file does not name
16 reactions and 24 genes.
The model file names no subsystems; reactions are grouped by the subsystem or pathway that their identifiers have in BiGG, VMH, KEGG or MetaCyc, so a group may be only a fragment of its pathway.

1. ATP-Citrate lyase, EC 2.3.3.8, 4.1.3.6
   ATP(4-) + citrate(3-) + coenzyme A(4-) → acetyl-CoA(4-) + ADP(3-) + oxaloacetate(2-) + phosphate  (cytoplasm)
   Genes: HGNC:115

2. malate dehydrogenase, EC 1.1.1.299, 1.1.1.37
   (S)-malate(2-) + NAD(1-) ⇌ H+ + NADH(2-) + oxaloacetate(2-)  (cytoplasm)
   Genes: HGNC:17836 or HGNC:6970

3. aconitase, EC 4.2.1.3
   citrate(3-) ⇌ isocitrate(3-)  (cytoplasm)
   Genes: HGNC:117 or HGNC:6115

4. isocitrate dehydrogenase (NADP)
   isocitrate(3-) + NADP(3-) → 2-oxoglutarate(2-) + CO2 + NADPH(4-)  (cytoplasm)
   Genes: HGNC:5382

5. Citrate lyase, EC 4.1.3.6
   citrate(3-) → acetate + oxaloacetate(2-)  (cytoplasm)

6. fumarase, EC 4.2.1.2
   fumarate(2-) + H2O ⇌ (S)-malate(2-)  (cytoplasm)
   Genes: HGNC:3700

7. Isocitrate dehydrogenase (NADP+), EC 1.1.1.42
   isocitrate(3-) + NADP(3-) → 2-oxoglutarate(2-) + CO2 + NADPH(4-)  (peroxisome)
   Genes: HGNC:5382

8. succinate dehydrogenase, EC 1.3.5.1
   FAD + succinate(2-) ⇌ FADH2(2-) + fumarate(2-)  (mitochondrion)
   Genes: HGNC:10680 and HGNC:10681 and HGNC:10682 and HGNC:10683

9. fumarase, mitochondrial, EC 4.2.1.2
   fumarate(2-) + H2O ⇌ (S)-malate(2-)  (mitochondrion)
   Genes: HGNC:3700

10. malate dehydrogenase, mitochondrial, EC 1.1.1.299, 1.1.1.37
   (S)-malate(2-) + NAD(1-) ⇌ H+ + NADH(2-) + oxaloacetate(2-)  (mitochondrion)
   Genes: HGNC:6970 or HGNC:6971

11. citrate synthase, EC 2.3.3.1, 2.3.3.16, 2.3.3.3
   acetyl-CoA(4-) + H2O + oxaloacetate(2-) → citrate(3-) + coenzyme A(4-) + H+  (mitochondrion)
   Genes: HGNC:2422

12. Aconitate hydratase, EC 4.2.1.3
   citrate(3-) ⇌ isocitrate(3-)  (mitochondrion)
   Genes: HGNC:117 or HGNC:118

13. Isocitrate dehydrogenase (NAD+), EC 1.1.1.286, 1.1.1.41
   isocitrate(3-) + NAD(1-) → 2-oxoglutarate(2-) + CO2 + NADH(2-)  (mitochondrion)
   Genes: HGNC:5384 and HGNC:5385 and HGNC:5386

14. 2-oxoglutarate dehydrogenase, EC 1.2.1.52, 1.2.4.2, 1.8.1.4
   2-oxoglutarate(2-) + coenzyme A(4-) + NAD(1-) → CO2 + NADH(2-) + succinyl-CoA(5-)  (mitochondrion)
   Genes: HGNC:21350 and HGNC:2898 and HGNC:2911 and HGNC:8124

15. Succinate--CoA ligase (GDP-forming), EC 6.2.1.4
   coenzyme A(4-) + GTP(4-) + succinate(2-) ⇌ GDP(3-) + phosphate + succinyl-CoA(5-)  (mitochondrion)
   Genes: HGNC:11449 and HGNC:11450

16. Succinate--CoA ligase (ADP-forming), EC 6.2.1.5
   ATP(4-) + coenzyme A(4-) + succinate(2-) ⇌ ADP(3-) + phosphate + succinyl-CoA(5-)  (mitochondrion)
   Genes: HGNC:11448 and HGNC:11449

Genes: HGNC:115, HGNC:117, HGNC:6115, HGNC:118, HGNC:21350, HGNC:2898, HGNC:2911, HGNC:8124, HGNC:2422, HGNC:3700, HGNC:5384, HGNC:5385, HGNC:5386, HGNC:5382, HGNC:17836, HGNC:6970, HGNC:6971, HGNC:10680, HGNC:10681, HGNC:10682, HGNC:10683, HGNC:11449, HGNC:11450, HGNC:11448